SRR9220153.asm1 (Gibbons-Lab/2021_microbiome_course_data): Transport (part 2 of 2)
Organism: an organism or community that the file does not name
221 reactions and 260 genes.
The model file names no subsystems; reactions are grouped by the subsystem or pathway that their identifiers have in BiGG, VMH, KEGG or MetaCyc, so a group may be only a fragment of its pathway.

reaction | equation | compartment | EC | gene rule | PMID
Tripeptide transport | ATP [cytosol] + H2O [cytosol] + Lysine-glutamine-glycine tripeptide [extracellular space] -> ADP [cytosol] + H+ [cytosol] + Lysine-glutamine-glycine tripeptide [cytosol] + Phosphate [cytosol] | several | - | k141_253_62 | -
L lysine transport out via proton antiport reversible | H+ [extracellular space] + L-Lysine [cytosol] -> H+ [cytosol] + L-Lysine [extracellular space] | several | - | k141_117_56 or k141_78_1 | -
MALTHPabc | ATP [cytosol] + H2O [cytosol] + Maltoheptaose [extracellular space] -> ADP [cytosol] + H+ [cytosol] + Maltoheptaose [cytosol] + Phosphate [cytosol] | several | - | k141_260_8 and k141_274_64 | -
Maltohexaose transport via ABC system | ATP [cytosol] + H2O [cytosol] + Maltohexaose [extracellular space] -> ADP [cytosol] + H+ [cytosol] + Maltohexaose [cytosol] + Phosphate [cytosol] | several | - | k141_260_8 and k141_260_9 and k141_274_64 | -
Maltotriose transport via ABC system | ATP [cytosol] + H2O [cytosol] + Maltotriose [extracellular space] -> ADP [cytosol] + H+ [cytosol] + Maltotriose [cytosol] + Phosphate [cytosol] | several | 3.6.3 | (k141_260_10 and k141_260_8) or (k141_260_10 and k141_260_8 and k141_260_9) or (k141_260_8 and k141_260_9 and k141_274_64) | -
Maltose transport via ABC system | ATP [cytosol] + H2O [cytosol] + Maltose [extracellular space] -> ADP [cytosol] + H+ [cytosol] + Maltose [cytosol] + Phosphate [cytosol] | several | 3.6.3.19 | k141_214_109 or k141_260_8 or k141_274_64 or (k141_214_109 and k141_260_9) or (k141_260_10 and k141_260_8) or (k141_260_8 and k141_260_9) or (k141_260_8 and k141_274_64) or (k141_214_108 and k141_214_110 and k141_260_8) or (k141_260_10 and k141_260_8 and k141_260_9) | -
Maltose transport via PEP:Pyr PTS | Maltose [extracellular space] + Phosphoenolpyruvate [cytosol] -> Maltose 6'-phosphate [cytosol] + Pyruvate [cytosol] | several | - | (k141_265_40 and k141_289_14) or (k141_289_15 and k141_292_59) or (k141_231_43 and k141_253_76 and k141_289_14) | -
L malate reversible transport via proton symport | H+ [extracellular space] + L-Malate [extracellular space] -> H+ [cytosol] + L-Malate [cytosol] | several | - | k141_303_8 or k141_49_63 or k141_55_11 | -
Namalate symporter | L-Malate [extracellular space] + Sodium [extracellular space] -> L-Malate [cytosol] + Sodium [cytosol] | several | - | k141_55_11 | -
Na+/malate symporter | L-Malate [extracellular space] + Sodium [extracellular space] -> L-Malate [periplasm] + Sodium [periplasm] | several | - | k141_294_111 | -
D-mannose transport via PEP:Pyr PTS | D-Mannose [extracellular space] + Phosphoenolpyruvate [cytosol] -> D-Mannose 6-phosphate [cytosol] + Pyruvate [cytosol] | several | - | (k141_107_36 and k141_55_127) or (k141_107_38 and k141_17_9) or (k141_108_23 and k141_289_14) or (k141_11_55 and k141_243_3) or (k141_289_14 and k141_55_125) or (k141_289_14 and k141_55_126) or (k141_289_14 and k141_55_127) or (k141_108_23 and k141_231_43 and k141_289_14) or (k141_11_55 and k141_196_11 and k141_62_19) or (k141_17_7 and k141_17_8 and k141_17_9) or (k141_107_35 and k141_17_7 and k141_17_8 and k141_43_2) or (k141_107_36 and k141_43_3 and k141_55_125 and k141_55_127) | -
Melibiose transport via ABC system (import) | ATP [cytosol] + H2O [cytosol] + Melibiose [extracellular space] -> ADP [cytosol] + H+ [cytosol] + Melibiose [cytosol] + Phosphate [cytosol] | several | - | k141_260_10 and k141_260_8 and k141_260_9 | -
D-methionine transport via ABC system | ATP [cytosol] + H2O [cytosol] + D-Methionine [extracellular space] -> ADP [cytosol] + H+ [cytosol] + D-Methionine [cytosol] + Phosphate [cytosol] | several | - | (k141_141_14 and k141_141_15) or (k141_111_122 and k141_213_14 and k141_213_15) or (k141_141_13 and k141_141_14 and k141_141_15) or (k141_141_14 and k141_141_15 and k141_265_6) | -
L-Methionine S-oxide transport via ABC system | ATP [cytosol] + H2O [cytosol] + L-Methionine Sulfoxide [extracellular space] -> ADP [cytosol] + H+ [cytosol] + L-Methionine Sulfoxide [cytosol] + Phosphate [cytosol] | several | - | k141_141_14 or (k141_141_13 and k141_141_14) | -
L-Methionine R-oxide transport via ABC system | ATP [cytosol] + H2O [cytosol] + L-methionine-R-sulfoxide [extracellular space] -> ADP [cytosol] + H+ [cytosol] + L-methionine-R-sulfoxide [cytosol] + Phosphate [cytosol] | several | - | k141_141_14 or (k141_141_13 and k141_141_14) | -
L methionine R oxide transport via ABC system | ATP [cytosol] + H2O [cytosol] + L methionine R oxide [extracellular space] -> ADP [cytosol] + H+ [cytosol] + L methionine R oxide [cytosol] + Phosphate [cytosol] | several | - | (k141_111_122 and k141_213_14 and k141_213_15) or (k141_141_13 and k141_141_14 and k141_141_15) | -
L methionine S oxide transport via ABC system | ATP [cytosol] + H2O [cytosol] + L Methionine S oxide [extracellular space] -> ADP [cytosol] + H+ [cytosol] + L Methionine S oxide [cytosol] + Phosphate [cytosol] | several | - | (k141_111_122 and k141_213_14 and k141_213_15) or (k141_141_13 and k141_141_14 and k141_141_15) | -
L-methionine transport via ABC system | ATP [cytosol] + H2O [cytosol] + L-Methionine [extracellular space] -> ADP [cytosol] + H+ [cytosol] + L-Methionine [cytosol] + Phosphate [cytosol] | several | - | k141_141_14 or k141_213_14 or k141_213_15 or k141_231_176 or k141_294_73 or (k141_141_13 and k141_141_14) or (k141_141_14 and k141_141_15) or (k141_111_122 and k141_213_14 and k141_213_15) or (k141_141_13 and k141_141_14 and k141_141_15) or (k141_141_14 and k141_141_15 and k141_265_6) | -
Mannitol transport via PEP:Pyr PTS | D-Mannitol [extracellular space] + Phosphoenolpyruvate [cytosol] -> D-Mannitol 1-phosphate [cytosol] + Pyruvate [cytosol] | several | - | (k141_214_164 and k141_230_5) or (k141_230_5 and k141_289_14) or (k141_214_164 and k141_230_5 and k141_289_14 and k141_299_2) | -
Methanesulfonate transport via ABC system | ATP [cytosol] + H2O [cytosol] + Methanesulfonate [extracellular space] -> ADP [cytosol] + H+ [cytosol] + Methanesulfonate [cytosol] + Phosphate [cytosol] | several | - | k141_20_26 and k141_241_21 | -
NADH: quinone oxidoreductas, NQR-type | 4 H+ [cytosol] + Sodium [cytosol] + Nicotinamide adenine dinucleotide - reduced [cytosol] + Ubiquinone-8 [cytosol] -> 3 H+ [periplasm] + Sodium [periplasm] + Nicotinamide adenine dinucleotide [cytosol] + Ubiquinol-8 [cytosol] | several | - | k141_253_65 | -
Sodium proton antiporter (H:NA is 2) | 2 H+ [extracellular space] + Sodium [cytosol] -> 2 H+ [cytosol] + Sodium [extracellular space] | several | - | k141_111_90 or k141_214_13 or (k141_111_118 and k141_214_13) | -
Nitrate transport in via proton symport | H+ [extracellular space] + Nitrate [extracellular space] -> H+ [cytosol] + Nitrate [cytosol] | several | - | k141_146_35 or k141_39_12 | -
Octadecanoate transport via proton symport | H+ [periplasm] + Octadecanoate (n-C18:0) [periplasm] -> H+ [cytosol] + Octadecanoate (n-C18:0) [cytosol] | several | - | k141_181_14 | -
Octadecenoate transport via proton symport | H+ [periplasm] + Octadecenoate (n-C18:1) [periplasm] -> H+ [cytosol] + Octadecenoate (n-C18:1) [cytosol] | several | - | k141_181_14 | -
L phenylalanine reversible transport via proton symport | H+ [extracellular space] + L-Phenylalanine [extracellular space] -> H+ [cytosol] + L-Phenylalanine [cytosol] | several | - | k141_21_12 or k141_297_2 | -
Phosphate transport via ABC system | ATP [cytosol] + H2O [cytosol] + Phosphate [extracellular space] -> ADP [cytosol] + H+ [cytosol] + 2 Phosphate [cytosol] | several | 3.6.3.27 | k141_122_2 or k141_214_85 or k141_22_24 or k141_22_25 or k141_22_26 or (k141_22_24 and k141_22_26) or (k141_22_25 and k141_22_26) or (k141_22_26 and k141_294_72) or (k141_214_85 and k141_214_86 and k141_22_26) or (k141_214_86 and k141_22_24 and k141_22_26) or (k141_22_24 and k141_22_25 and k141_22_26) | -
Phosphate transport in/out via three Na+ symporter | 3 Sodium [extracellular space] + Phosphate [extracellular space] -> 3 Sodium [cytosol] + Phosphate [cytosol] | several | - | k141_170_2 | -
Diphosphate transport in via ABC system | ATP [cytosol] + H2O [cytosol] + Diphosphate [extracellular space] -> ADP [cytosol] + H+ [cytosol] + Phosphate [cytosol] + Diphosphate [cytosol] | several | - | k141_214_85 and k141_214_86 and k141_22_26 | -
Diphosphate transporter, | H+ [extracellular space] + Diphosphate [extracellular space] -> H+ [cytosol] + Diphosphate [cytosol] | several | - | k141_122_2 | -
Tripeptide Opp3 transport | ATP [cytosol] + H2O [cytosol] + Proline-histidine-glutamine tripeptide [extracellular space] -> ADP [cytosol] + H+ [cytosol] + Phosphate [cytosol] + Proline-histidine-glutamine tripeptide [cytosol] | several | - | k141_18_40 and k141_18_41 and k141_18_42 and k141_18_43 and k141_294_50 | -
L-proline transport via ABC system | ATP [cytosol] + H2O [cytosol] + L-Proline [extracellular space] -> ADP [cytosol] + H+ [cytosol] + Phosphate [cytosol] + L-Proline [cytosol] | several | - | k141_213_14 or k141_213_15 or k141_231_176 or k141_255_18 or k141_294_73 or k141_58_14 or (k141_56_22 and k141_56_23) or (k141_58_13 and k141_58_14) | -
Putrescine transport via ABC system | ATP [cytosol] + H2O [cytosol] + Putrescine [extracellular space] -> ADP [cytosol] + H+ [cytosol] + Phosphate [cytosol] + Putrescine [cytosol] | several | 3.6.3.31 | k141_231_18 or k141_294_22 or k141_6_30 or (k141_231_18 and k141_231_20 and k141_231_21) or (k141_231_18 and k141_231_19 and k141_231_20 and k141_294_23) or (k141_231_18 and k141_231_20 and k141_231_21 and k141_294_21) or (k141_231_21 and k141_294_20 and k141_294_21 and k141_294_22) | -
Agmatine/putrescine antiporter (periplasm) | Agmatine [periplasm] + Putrescine [cytosol] <-> Agmatine [cytosol] + Putrescine [periplasm] | several | - | k141_64_6 | -
Riboflavin transport in via proton symport | H+ [extracellular space] + Riboflavin C17H20N4O6 [extracellular space] -> H+ [cytosol] + Riboflavin C17H20N4O6 [cytosol] | several | - | k141_233_9 | -
L-rhamnose transport (ATP-dependent) | ATP [cytosol] + H2O [cytosol] + L-Rhamnose [extracellular space] -> ADP [cytosol] + H+ [cytosol] + Phosphate [cytosol] + L-Rhamnose [cytosol] | several | - | k141_113_30 and k141_113_31 and k141_18_41 | -
Salicin transport via PEP:Pyr PTS | Phosphoenolpyruvate [cytosol] + Salicin [extracellular space] -> Pyruvate [cytosol] + Salicin 6-phosphate [cytosol] | several | - | k141_289_14 or (k141_289_14 and k141_56_55) | -
SALCt | Salicylate [extracellular space] <-> Salicylate [cytosol] | several | - | - | -
Tripeptide transport | ATP [cytosol] + H2O [cytosol] + Serine-glutamine-glycine tripeptide [extracellular space] -> ADP [cytosol] + H+ [cytosol] + Phosphate [cytosol] + Serine-glutamine-glycine tripeptide [cytosol] | several | - | k141_253_62 or (k141_18_40 and k141_18_41 and k141_18_42 and k141_18_43 and k141_294_50) | -
L-serine transport via ABC system (periplasm) | ATP [cytosol] + H2O [cytosol] + L-Serine [periplasm] -> ADP [cytosol] + H+ [cytosol] + Phosphate [cytosol] + L-Serine [cytosol] | several | - | k141_214_113 and k141_214_114 and k141_214_115 | -
L serine reversible transport via proton symport | H+ [extracellular space] + L-Serine [extracellular space] -> H+ [cytosol] + L-Serine [cytosol] | several | - | k141_117_31 or k141_209_24 or k141_21_12 or k141_292_80 | -
SKMt2 | H+ [extracellular space] + Shikimate [extracellular space] -> H+ [cytosol] + Shikimate [cytosol] | several | - | k141_303_3 | -
Siderophore Mediated Iron Acquisition: Staphyloferrin B transport via ABC | ATP [cytosol] + H2O [cytosol] + Iron bound extracellular staphyloferrin A [extracellular space] -> ADP [cytosol] + Fe2+ [cytosol] + H+ [cytosol] + Phosphate [cytosol] + Staphyloferrin A [cytosol] | several | - | k141_205_40 and k141_77_4 and k141_77_5 and k141_77_6 | -
Siderophore Mediated Iron Acquisition: Staphyloferrin A export | ATP [cytosol] + H2O [cytosol] + Staphyloferrin A [cytosol] -> ADP [cytosol] + H+ [cytosol] + Phosphate [cytosol] + Staphyloferrin A [extracellular space] | several | - | k141_205_38 and k141_205_40 and k141_50_50 | -
Sulfate transport in via proton symport | H+ [extracellular space] + Sulfate [extracellular space] -> H+ [cytosol] + Sulfate [cytosol] | several | - | k141_95_11 | -
Spermidine transport via ABC system | ATP [cytosol] + H2O [cytosol] + Spermidine [extracellular space] -> ADP [cytosol] + H+ [cytosol] + Phosphate [cytosol] + Spermidine [cytosol] | several | 3.6.3.31 | k141_231_18 or k141_231_20 or (k141_231_18 and k141_231_20 and k141_231_21) or (k141_231_18 and k141_231_19 and k141_231_20 and k141_294_23) or (k141_231_18 and k141_231_20 and k141_231_21 and k141_294_21) or (k141_231_21 and k141_294_20 and k141_294_21 and k141_294_22) | -
Sucrose ABC transporter (periplasm) | ATP [cytosol] + H2O [cytosol] + Sucrose [periplasm] -> ADP [cytosol] + H+ [cytosol] + Phosphate [cytosol] + Sucrose [cytosol] | several | - | k141_260_9 and k141_274_64 | -
Sucrose transport via PEP:Pyr PTS | Phosphoenolpyruvate [cytosol] + Sucrose [extracellular space] -> Pyruvate [cytosol] + Sucrose 6-phosphate [cytosol] | several | - | k141_219_11 or k141_289_14 or (k141_219_11 and k141_289_14) or (k141_289_14 and k141_289_26) | -
Sulfoacetate transport via ABC system | ATP [cytosol] + H2O [cytosol] + Sulfoacetate [extracellular space] -> ADP [cytosol] + H+ [cytosol] + Phosphate [cytosol] + Sulfoacetate [cytosol] | several | - | k141_20_26 and k141_241_21 | -
Sulfate transport via ABC system | ATP [cytosol] + H2O [cytosol] + Sulfate [extracellular space] -> ADP [cytosol] + H+ [cytosol] + Phosphate [cytosol] + Sulfate [cytosol] | several | 3.6.3.25 | k141_289_19 or (k141_289_20 and k141_294_117) or (k141_289_20 and k141_297_45) or (k141_294_117 and k141_294_118) or (k141_294_118 and k141_297_45) or (k141_11_19 and k141_289_19 and k141_289_20 and k141_289_21) | -
Sulfur diffusion | Sulfur [extracellular space] <-> Sulfur [cytosol] | several | - | none (spontaneous) | -
Taurine transport via ABC system | ATP [cytosol] + H2O [cytosol] + Taurine [extracellular space] -> ADP [cytosol] + H+ [cytosol] + Phosphate [cytosol] + Taurine [cytosol] | several | 3.6.3.36 | k141_241_20 or k141_241_21 or k141_241_22 or (k141_20_26 and k141_241_21) or (k141_20_25 and k141_20_26 and k141_20_28) | -
Thymidine transport in via proton symport | H+ [extracellular space] + Thymidine [extracellular space] -> H+ [cytosol] + Thymidine [cytosol] | several | - | k141_108_26 or k141_196_18 or k141_209_29 | -
Thiamine transport via ABC system | ATP [cytosol] + H2O [cytosol] + Thiamin [extracellular space] -> ADP [cytosol] + H+ [cytosol] + Phosphate [cytosol] + Thiamin [cytosol] | several | - | k141_294_62 | -
L threonine reversible transport via proton symport | H+ [extracellular space] + L-Threonine [extracellular space] -> H+ [cytosol] + L-Threonine [cytosol] | several | - | k141_21_12 | -
Trehalose  transport via ABC system | ATP [cytosol] + H2O [cytosol] + Trehalose [extracellular space] -> ADP [cytosol] + H+ [cytosol] + Phosphate [cytosol] + Trehalose [cytosol] | several | - | (k141_260_10 and k141_260_8) or (k141_260_8 and k141_274_64) | -
Trehalose transport via PEP:Pyr PTS | Phosphoenolpyruvate [cytosol] + Trehalose [extracellular space] -> Pyruvate [cytosol] + Alpha,alpha'-Trehalose 6-phosphate [cytosol] | several | 2.7.1.69 | (k141_219_11 and k141_289_14) or (k141_231_43 and k141_253_76) or (k141_289_14 and k141_56_55) | -
L tryptophan reversible transport via proton symport | H+ [extracellular space] + L-Tryptophan [extracellular space] -> H+ [cytosol] + L-Tryptophan [cytosol] | several | - | k141_21_12 or k141_297_2 | -
Thiosulfate permease | H+ [extracellular space] + Thiosulfate [extracellular space] -> H+ [cytosol] + Thiosulfate [cytosol] | several | - | k141_202_78 | -
Thiosulfate transport via ABC system | ATP [cytosol] + H2O [cytosol] + Thiosulfate [extracellular space] -> ADP [cytosol] + H+ [cytosol] + Phosphate [cytosol] + Thiosulfate [cytosol] | several | 3.6.3.25 | (k141_289_20 and k141_294_117) or (k141_289_20 and k141_297_45) or (k141_294_117 and k141_294_118) or (k141_294_118 and k141_297_45) or (k141_11_19 and k141_289_19 and k141_289_20 and k141_289_21) | -
Tetradecanoate transport via proton symport | H+ [periplasm] + Tetradecanoate (n-C14:0) [periplasm] -> H+ [cytosol] + Tetradecanoate (n-C14:0) [cytosol] | several | - | k141_181_13 | -
Tetracyline/H+ Antiport | H+ [extracellular space] + Tetracycline [cytosol] -> H+ [cytosol] + Tetracycline [extracellular space] | several | - | k141_231_92 | -
L tyrosine reversible transport via proton symport | H+ [extracellular space] + L-Tyrosine [extracellular space] -> H+ [cytosol] + L-Tyrosine [cytosol] | several | - | k141_21_12 or k141_297_2 | -
Urate permease | H+ [extracellular space] + Urate [extracellular space] -> H+ [cytosol] + Urate [cytosol] | several | - | k141_299_11 | -
Uracil transport in via proton symport | H+ [extracellular space] + Uracil [extracellular space] -> H+ [cytosol] + Uracil [cytosol] | several | - | k141_146_40 or k141_231_128 or k141_255_4 or k141_299_11 | -
L-valine transport via ABC system | ATP [cytosol] + H2O [cytosol] + L-Valine [extracellular space] -> ADP [cytosol] + H+ [cytosol] + Phosphate [cytosol] + L-Valine [cytosol] | several | - | k141_213_14 or k141_213_15 or k141_231_176 or k141_294_73 or (k141_214_113 and k141_214_114 and k141_214_115 and k141_214_116) | -
L valine reversible transport via proton symport | H+ [extracellular space] + L-Valine [extracellular space] -> H+ [cytosol] + L-Valine [cytosol] | several | - | k141_282_15 | -
Xanthine transport in via proton symport | H+ [extracellular space] + Xanthine [extracellular space] -> H+ [cytosol] + Xanthine [cytosol] | several | - | k141_146_40 or k141_231_128 or k141_299_11 or k141_78_38 | -
Xylotriose ABC transport | ATP [cytosol] + H2O [cytosol] + Xylotriose [extracellular space] -> ADP [cytosol] + H+ [cytosol] + Phosphate [cytosol] + Xylotriose [cytosol] | several | - | k141_274_44 | -
Oligo-xylan ABC transport | ATP [cytosol] + H2O [cytosol] + Xylan (4 backbone units, 1 glcur side chain) [extracellular space] -> ADP [cytosol] + H+ [cytosol] + Phosphate [cytosol] + Xylan (4 backbone units, 1 glcur side chain) [cytosol] | several | - | k141_274_44 or (k141_108_11 and k141_113_26 and k141_113_31 and k141_18_40 and k141_18_41) | -
Xylobiose ABC transport | ATP [cytosol] + H2O [cytosol] + Xylobiose [extracellular space] -> ADP [cytosol] + H+ [cytosol] + Phosphate [cytosol] + Xylobiose [cytosol] | several | - | k141_274_44 | -
D-xylose transport via ABC system | ATP [cytosol] + H2O [cytosol] + D-Xylose [extracellular space] -> ADP [cytosol] + H+ [cytosol] + Phosphate [cytosol] + D-Xylose [cytosol] | several | - | k141_274_44 or (k141_109_3 and k141_165_16) or (k141_108_11 and k141_113_26 and k141_113_31 and k141_18_40 and k141_18_41) | -
D-xylose transport in via proton symport | H+ [extracellular space] + D-Xylose [extracellular space] -> H+ [cytosol] + D-Xylose [cytosol] | several | - | k141_17_16 or k141_292_32 | -
Facilitated diffusion | Folate [extracellular space] -> Folate [cytosol] | several | - | k141_233_9 | -
Acetoin transport via ABC system | R Acetoin [extracellular space] + ATP [cytosol] + H2O [cytosol] -> R Acetoin [cytosol] + ADP [cytosol] + H+ [cytosol] + Phosphate [cytosol] | several | - | k141_231_27 or (k141_231_27 and k141_294_87) | -
Acetoin efflux  via ABC system | R Acetoin [cytosol] + ATP [cytosol] + H2O [cytosol] -> R Acetoin [extracellular space] + ADP [cytosol] + H+ [cytosol] + Phosphate [cytosol] | several | - | k141_231_27 and k141_294_87 | -
Arginineornithine antiporter | L-Arginine [extracellular space] + L Ornithine [cytosol] <-> L-Arginine [cytosol] + L Ornithine [extracellular space] | several | - | k141_139_7 | -
Ornithine transport in via proton symport | H+ [extracellular space] + L Ornithine [extracellular space] -> H+ [cytosol] + L Ornithine [cytosol] | several | - | k141_139_7 | -
Cadminum transport out via antiport | Cadmium [cytosol] + H+ [extracellular space] + Potassium [extracellular space] -> Cadmium [extracellular space] + H+ [cytosol] + Potassium [cytosol] | several | - | k141_294_130 | -
Potassium transport via uniport (facilitated diffusion) | Potassium [extracellular space] <-> Potassium [cytosol] | several | - | k141_18_36 | -
NAKtr | Potassium [cytosol] + Sodium [extracellular space] -> Potassium [extracellular space] + Sodium [cytosol] | several | - | k141_261_2 | -
Potassium ABC transporter | ATP [cytosol] + H2O [cytosol] + Potassium [extracellular space] -> ADP [cytosol] + H+ [cytosol] + Potassium [cytosol] + Phosphate [cytosol] | several | 3.6.3.10, 3.6.3.12 | k141_99_23 or k141_99_24 or (k141_99_23 and k141_99_24) or (k141_99_22 and k141_99_23 and k141_99_24) | -
Ammonium transport out via K+ antiport | Potassium [cytosol] + Ammonium [extracellular space] -> Potassium [extracellular space] + Ammonium [cytosol] | several | - | k141_263_10 | -
Zinc transport out via antiport | H+ [extracellular space] + Potassium [extracellular space] + Zinc [cytosol] -> H+ [cytosol] + Potassium [cytosol] + Zinc [extracellular space] | several | - | k141_294_130 | -
Zinc transport via ABC system | ATP [cytosol] + H2O [cytosol] + Zinc [extracellular space] -> ADP [cytosol] + H+ [cytosol] + Phosphate [cytosol] + Zinc [cytosol] | several | 3.6.3.5 | k141_213_67 or k141_214_128 or k141_266_4 or (k141_213_66 and k141_213_67) or (k141_213_67 and k141_266_6) or (k141_213_67 and k141_59_74) or (k141_213_67 and k141_213_68 and k141_266_6) or (k141_214_136 and k141_214_137 and k141_214_138 and k141_214_139 and k141_98_2) | -
Choline transport via ABC system | ATP [cytosol] + Choline [extracellular space] + H2O [cytosol] -> ADP [cytosol] + Choline [cytosol] + H+ [cytosol] + Phosphate [cytosol] | several | - | k141_58_14 or (k141_58_13 and k141_58_14) or (k141_56_22 and k141_58_14 and k141_58_16) | -
T00114b | ATP [cytosol] + Choline [cytosol] + H2O [cytosol] -> ADP [cytosol] + Choline [extracellular space] + H+ [cytosol] + Phosphate [cytosol] | several | - | k141_58_14 | -
Cobalt (Co+2) transport via diffusion (extracellular to cytoplasm) | Co2+ [cytosol] <-> Co2+ [extracellular space] | several | - | k141_117_50 or k141_11_16 | -
Cobalt transport via ABC system | ATP [cytosol] + Co2+ [extracellular space] + H2O [cytosol] -> ADP [cytosol] + Co2+ [cytosol] + H+ [cytosol] + Phosphate [cytosol] | several | - | k141_111_21 or k141_294_62 or (k141_233_9 and k141_285_10) or (k141_214_136 and k141_214_137 and k141_214_138 and k141_214_139 and k141_98_2) | -
Copper transport via ABC system | ATP [cytosol] + Copper [extracellular space] + H2O [cytosol] -> ADP [cytosol] + Copper [cytosol] + H+ [cytosol] + Phosphate [cytosol] | several | 3.6.3.4 | k141_255_33 | -
Copper export via ATPase | ATP [cytosol] + Copper [cytosol] + H2O [cytosol] -> ADP [cytosol] + Copper [extracellular space] + H+ [cytosol] + Phosphate [cytosol] | several | 3.6.3.4 | k141_255_33 | -
LACLt2 | L-Lactate [extracellular space] <-> L-Lactate [cytosol] | several | - | k141_299_60 | -
L LACt3 | H+ [extracellular space] + L-Lactate [cytosol] -> H+ [cytosol] + L-Lactate [extracellular space] | several | - | k141_175_19 | -
Malate HNa lactate antiporter | 2 H+ [extracellular space] + L-Lactate [cytosol] + L-Malate [extracellular space] + Sodium [cytosol] -> 2 H+ [cytosol] + L-Lactate [extracellular space] + L-Malate [cytosol] + Sodium [extracellular space] | several | - | k141_111_118 | -
Magnesium transport via ABC system | ATP [cytosol] + H2O [cytosol] + Magnesium [extracellular space] -> ADP [cytosol] + H+ [cytosol] + Magnesium [cytosol] + Phosphate [cytosol] | several | 3.6.3.2 | k141_219_9 | -
Magnesium transport in/out via permease (no H+) | Magnesium [cytosol] <-> Magnesium [extracellular space] | several | - | k141_117_50 or k141_11_16 or k141_151_12 | -
Manganese transport via ABC system | ATP [cytosol] + H2O [cytosol] + Manganese [extracellular space] -> ADP [cytosol] + H+ [cytosol] + Manganese [cytosol] + Phosphate [cytosol] | several | 3.6.3.35 | k141_213_67 or k141_69_14 or (k141_266_4 and k141_266_5) or (k141_213_67 and k141_266_3 and k141_266_5) or (k141_266_3 and k141_266_6 and k141_294_122) | -
T0034b | ATP [cytosol] + H2O [cytosol] + Manganese [cytosol] -> ADP [cytosol] + H+ [cytosol] + Manganese [extracellular space] + Phosphate [cytosol] | several | 3.6.3.35 | k141_213_66 | -
Manganese transport in via proton symport | H+ [extracellular space] + Manganese [extracellular space] -> H+ [cytosol] + Manganese [cytosol] | several | - | k141_196_16 | -
Mn2t | 2 H+ [extracellular space] + Manganese [cytosol] -> 2 H+ [cytosol] + Manganese [extracellular space] | several | - | k141_196_16 | -
Molybdate transport via ABC system | ATP [cytosol] + H2O [cytosol] + Molybdate [extracellular space] -> ADP [cytosol] + H+ [cytosol] + Molybdate [cytosol] + Phosphate [cytosol] | several | 3.6.3.29 | k141_294_117 or k141_294_118 or (k141_289_20 and k141_294_117) or (k141_289_20 and k141_297_45) or (k141_294_117 and k141_294_118) or (k141_294_118 and k141_294_119) or (k141_294_118 and k141_297_45) or (k141_294_118 and k141_55_19) or (k141_294_117 and k141_294_118 and k141_294_119) | -
T06232b | ATP [cytosol] + H2O [cytosol] + Molybdate [cytosol] -> ADP [cytosol] + H+ [cytosol] + Molybdate [extracellular space] + Phosphate [cytosol] | several | 3.6.3.29 | k141_294_118 and k141_55_19 | -
Nickel transport via ABC system | ATP [cytosol] + H2O [cytosol] + Nickel [extracellular space] -> ADP [cytosol] + H+ [cytosol] + Nickel [cytosol] + Phosphate [cytosol] | several | 3.6.3.24 | k141_141_15 or (k141_108_11 and k141_214_138 and k141_274_45) or (k141_214_136 and k141_214_138 and k141_214_139 and k141_294_48) or (k141_214_136 and k141_214_137 and k141_214_138 and k141_214_139 and k141_98_2) | -
Nickel transport in/out via permease(noH+) | Nickel [cytosol] <-> Nickel [extracellular space] | several | - | k141_117_50 | -
Nitrite transport in via proton symport, reversible | H+ [extracellular space] + Nitrite [extracellular space] -> H+ [cytosol] + Nitrite [cytosol] | several | - | k141_146_35 or k141_214_30 or k141_39_12 | -
Nitrite transport out via proton antiport | H+ [extracellular space] + Nitrite [cytosol] -> H+ [cytosol] + Nitrite [extracellular space] | several | - | k141_214_30 | -
D-ribose transport via ABC system | ATP [cytosol] + H2O [cytosol] + D-Ribose [extracellular space] -> ADP [cytosol] + H+ [cytosol] + Phosphate [cytosol] + D-Ribose [cytosol] | several | 3.6.3.17 | k141_214_109 or (k141_109_3 and k141_109_4) or (k141_260_8 and k141_274_64) or (k141_109_3 and k141_109_4 and k141_109_5) or (k141_113_2 and k141_165_16 and k141_175_4) or (k141_214_108 and k141_214_110 and k141_260_8) or (k141_109_2 and k141_109_3 and k141_109_4 and k141_109_5) | -
D ribose transport out via ABC system | ATP [cytosol] + H2O [cytosol] + D-Ribose [cytosol] -> ADP [cytosol] + H+ [cytosol] + Phosphate [cytosol] + D-Ribose [extracellular space] | several | - | k141_109_2 and k141_109_3 and k141_109_4 and k141_109_5 | -